# Metabolic pathways - Myroides sp. ZB35 (part 2 of 6)
KEGG pathway myz01100
Organism: Myroides sp. ZB35 (Prokaryotes > Bacteria > Bacteroidota > Myroides)
Derived from the reference map by orthology, which does not show that the pathway is active here.
Only part of this genome's gene assignments is listed here.

Lysine biosynthesis, DAP dehydrogenase pathway, aspartate => lysine (module M00526, complete in this genome):
3. L-Aspartate 4-semialdehyde <=> (2S,4S)-4-Hydroxy-2,3,4,5-tetrahydrodipicolinate. L-Aspartate 4-semialdehyde + Pyruvate <=> (2S,4S)-4-Hydroxy-2,3,4,5-tetrahydrodipicolinate + H2O (R10147, EC 4.3.3.7). Catalysed by 4-hydroxy-tetrahydrodipicolinate synthase: BK054_01595.
4. (2S,4S)-4-Hydroxy-2,3,4,5-tetrahydrodipicolinate <=> 2,3,4,5-Tetrahydrodipicolinate. 2,3,4,5-Tetrahydrodipicolinate + NAD+ + H2O <=> (2S,4S)-4-Hydroxy-2,3,4,5-tetrahydrodipicolinate + NADH + H+ (R04198, EC 1.17.1.8). Catalysed by 4-hydroxy-tetrahydrodipicolinate reductase: BK054_09435. Alternatively: 2,3,4,5-Tetrahydrodipicolinate + NADP+ + H2O <=> (2S,4S)-4-Hydroxy-2,3,4,5-tetrahydrodipicolinate + NADPH + H+ (R04199, EC 1.17.1.8). Catalysed by 4-hydroxy-tetrahydrodipicolinate reductase: BK054_09435.
5. 2,3,4,5-Tetrahydrodipicolinate <=> L-2-Amino-6-oxoheptanedioate. L-2-Amino-6-oxoheptanedioate <=> 2,3,4,5-Tetrahydrodipicolinate + H2O (R04336). Non-enzymatic.
6. L-2-Amino-6-oxoheptanedioate <=> meso-2,6-Diaminoheptanedioate. meso-2,6-Diaminoheptanedioate + NADP+ + H2O <=> L-2-Amino-6-oxoheptanedioate + Ammonia + NADPH + H+ (R02755, EC 1.4.1.16). Catalysed by diaminopimelate dehydrogenase: BK054_13535.
7. meso-2,6-Diaminoheptanedioate <=> L-Lysine. meso-2,6-Diaminoheptanedioate <=> L-Lysine + CO2 (R00451, EC 4.1.1.20). Catalysed by diaminopimelate decarboxylase: BK054_09190.

Tryptophan biosynthesis, chorismate => tryptophan (module M00023, complete in this genome):
1. Chorismate <=> Anthranilate. Chorismate + Ammonia <=> Anthranilate + Pyruvate + H2O (R00985, EC 4.1.3.27). Catalysed by anthranilate synthase component I: BK054_06395; anthranilate synthase component II: BK054_06390. Alternatively: Chorismate + L-Glutamine <=> Anthranilate + Pyruvate + L-Glutamate (R00986, EC 4.1.3.27). Catalysed by anthranilate synthase component I: BK054_06395; anthranilate synthase component II: BK054_06390.
2. Anthranilate <=> N-(5-Phospho-D-ribosyl)anthranilate. N-(5-Phospho-D-ribosyl)anthranilate + Diphosphate <=> Anthranilate + 5-Phospho-alpha-D-ribose 1-diphosphate (R01073, EC 2.4.2.18). Catalysed by anthranilate phosphoribosyltransferase: BK054_06385.
3. N-(5-Phospho-D-ribosyl)anthranilate <=> 1-(2-Carboxyphenylamino)-1-deoxy-D-ribulose 5-phosphate (R03509, EC 5.3.1.24). Catalysed by phosphoribosylanthranilate isomerase: BK054_06375.
4. 1-(2-Carboxyphenylamino)-1-deoxy-D-ribulose 5-phosphate <=> Indoleglycerol phosphate. 1-(2-Carboxyphenylamino)-1-deoxy-D-ribulose 5-phosphate <=> Indoleglycerol phosphate + CO2 + H2O (R03508, EC 4.1.1.48). Catalysed by indole-3-glycerol phosphate synthase: BK054_06380.
5. Indoleglycerol phosphate <=> L-Tryptophan. L-Serine + Indoleglycerol phosphate <=> L-Tryptophan + D-Glyceraldehyde 3-phosphate + H2O (R02722, EC 4.2.1.20). Catalysed by tryptophan synthase alpha chain: BK054_06365; tryptophan synthase beta chain: BK054_00850, BK054_06370.

Threonine biosynthesis, aspartate => homoserine => threonine (module M00018, complete in this genome):
1. L-Aspartate <=> 4-Phospho-L-aspartate. Reaction R00480 (BK054_06315, BK054_09185, BK054_06865, BK054_12670), as in step 1 of module M00526.
2. 4-Phospho-L-aspartate <=> L-Aspartate 4-semialdehyde. Reaction R02291 (BK054_06660), as in step 2 of module M00526.
3. L-Aspartate 4-semialdehyde <=> L-Homoserine. L-Homoserine + NAD+ <=> L-Aspartate 4-semialdehyde + NADH + H+ (R01773, EC 1.1.1.3). Catalysed by bifunctional aspartokinase / homoserine dehydrogenase 1: BK054_06865, BK054_12670. Alternatively: L-Homoserine + NADP+ <=> L-Aspartate 4-semialdehyde + NADPH + H+ (R01775, EC 1.1.1.3). Catalysed by bifunctional aspartokinase / homoserine dehydrogenase 1: BK054_06865, BK054_12670.
4. L-Homoserine <=> O-Phospho-L-homoserine. ATP + L-Homoserine <=> ADP + O-Phospho-L-homoserine (R01771, EC 2.7.1.39). Catalysed by homoserine kinase: BK054_12675.
5. O-Phospho-L-homoserine <=> L-Threonine. O-Phospho-L-homoserine + H2O <=> L-Threonine + Orthophosphate (R01466, EC 4.2.3.1). Catalysed by threonine synthase: BK054_12680.

Guanine ribonucleotide biosynthesis, IMP => GDP,GTP (module M00050, complete in this genome):
1. IMP <=> Xanthosine 5'-phosphate. IMP + NAD+ + H2O <=> Xanthosine 5'-phosphate + NADH + H+ (R01130, EC 1.1.1.205). Catalysed by IMP dehydrogenase: BK054_17540.
2. Xanthosine 5'-phosphate <=> GMP. ATP + Xanthosine 5'-phosphate + Ammonia <=> AMP + Diphosphate + GMP (R01230, EC 6.3.5.2). Catalysed by GMP synthase (glutamine-hydrolysing): BK054_13225, BK054_13525. Alternatively: ATP + Xanthosine 5'-phosphate + L-Glutamine + H2O <=> AMP + Diphosphate + GMP + L-Glutamate (R01231, EC 6.3.5.2). Catalysed by GMP synthase (glutamine-hydrolysing): BK054_13225, BK054_13525.
3. GMP <=> GDP. ATP + GMP <=> ADP + GDP (R00332, EC 2.7.4.8). Catalysed by guanylate kinase: BK054_05730.
4. GDP <=> GTP. ATP + GDP <=> ADP + GTP (R00330, EC 2.7.4.6). Catalysed by nucleoside-diphosphate kinase: BK054_00815.

Pyrimidine ribonucleotide biosynthesis, UMP => UDP/UTP,CDP/CTP (module M00052, complete in this genome):
1. UMP <=> UDP. ATP + UMP <=> ADP + UDP (R00158, EC 2.7.4.22). Catalysed by uridylate kinase: BK054_07920.
2. UDP <=> UTP. ATP + UDP <=> ADP + UTP (R00156, EC 2.7.4.6). Catalysed by nucleoside-diphosphate kinase: BK054_00815.
3. UTP <=> CTP. ATP + UTP + Ammonia <=> ADP + Orthophosphate + CTP (R00571, EC 6.3.4.2). Catalysed by CTP synthase: BK054_14900. Alternatively: ATP + UTP + L-Glutamine + H2O <=> ADP + Orthophosphate + CTP + L-Glutamate (R00573, EC 6.3.4.2). Catalysed by CTP synthase: BK054_14900.
4. CTP <=> CDP. ATP + CDP <=> ADP + CTP (R00570, EC 2.7.4.6). Catalysed by nucleoside-diphosphate kinase: BK054_00815.

Pantothenate biosynthesis, valine/L-aspartate => pantothenate (module M00119, complete in this genome):
1. L-Valine <=> 3-Methyl-2-oxobutanoic acid. Reaction R01214 (BK054_09660, BK054_17610), as in step 5 of module M00019.
2. 3-Methyl-2-oxobutanoic acid <=> 2-Dehydropantoate. 5,10-Methylenetetrahydrofolate + 3-Methyl-2-oxobutanoic acid + H2O <=> Tetrahydrofolate + 2-Dehydropantoate (R01226, EC 2.1.2.11). Catalysed by 3-methyl-2-oxobutanoate hydroxymethyltransferase: BK054_10855.
3. 2-Dehydropantoate <=> (R)-Pantoate. (R)-Pantoate + NADP+ <=> 2-Dehydropantoate + NADPH + H+ (R02472, EC 1.1.1.169). Catalysed by 2-dehydropantoate 2-reductase: BK054_14920.
4. New starting compound: L-Aspartate <=> beta-Alanine. L-Aspartate <=> beta-Alanine + CO2 (R00489, EC 4.1.1.11). Catalysed by aspartate 1-decarboxylase: BK054_06045.
5. (R)-Pantoate + beta-Alanine <=> Pantothenate. ATP + (R)-Pantoate + beta-Alanine <=> AMP + Diphosphate + Pantothenate (R02473, EC 6.3.2.1). Catalysed by pantoate--beta-alanine ligase: BK054_06050.

Pentose phosphate pathway, non-oxidative phase, fructose-6P => ribose-5P (module M00007, complete in this genome):
1. D-Fructose 6-phosphate + D-Glyceraldehyde 3-phosphate <=> D-Erythrose 4-phosphate + D-Xylulose 5-phosphate (R01067, EC 2.2.1.1). Catalysed by transketolase: BK054_01145, BK054_01150.
2. D-Erythrose 4-phosphate + D-Fructose 6-phosphate <=> Sedoheptulose 7-phosphate + D-Glyceraldehyde 3-phosphate. Sedoheptulose 7-phosphate + D-Glyceraldehyde 3-phosphate <=> D-Erythrose 4-phosphate + D-Fructose 6-phosphate (R08575, EC 2.2.1.2). Catalysed by transaldolase: BK054_13700.
3. Sedoheptulose 7-phosphate + D-Glyceraldehyde 3-phosphate <=> D-Ribose 5-phosphate + D-Xylulose 5-phosphate (R01641, EC 2.2.1.1). Catalysed by transketolase: BK054_01145, BK054_01150.
4. D-Xylulose 5-phosphate <=> D-Ribulose 5-phosphate. D-Ribulose 5-phosphate <=> D-Xylulose 5-phosphate (R01529, EC 5.1.3.1). Catalysed by ribulose-phosphate 3-epimerase: BK054_03340.
5. D-Ribulose 5-phosphate <=> D-Ribose 5-phosphate. D-Ribose 5-phosphate <=> D-Ribulose 5-phosphate (R01056, EC 5.3.1.6). Catalysed by ribose 5-phosphate isomerase B: BK054_05215.

Coenzyme A biosynthesis, pantothenate => CoA (module M00120, complete in this genome):
1. Pantothenate <=> D-4'-Phosphopantothenate. ATP + Pantothenate <=> ADP + D-4'-Phosphopantothenate (R03018, EC 2.7.1.33). Catalysed by type III pantothenate kinase: BK054_08520.
2. D-4'-Phosphopantothenate <=> (R)-4'-Phosphopantothenoyl-L-cysteine. CTP + D-4'-Phosphopantothenate + L-Cysteine <=> CMP + Diphosphate + (R)-4'-Phosphopantothenoyl-L-cysteine (R04231, EC 6.3.2.5). Catalysed by phosphopantothenoylcysteine decarboxylase / phosphopantothenate---cysteine ligase: BK054_01575.
3. (R)-4'-Phosphopantothenoyl-L-cysteine <=> Pantetheine 4'-phosphate. (R)-4'-Phosphopantothenoyl-L-cysteine <=> Pantetheine 4'-phosphate + CO2 (R03269, EC 4.1.1.36). Catalysed by phosphopantothenoylcysteine decarboxylase / phosphopantothenate---cysteine ligase: BK054_01575.
4. Pantetheine 4'-phosphate <=> Dephospho-CoA. ATP + Pantetheine 4'-phosphate <=> Diphosphate + Dephospho-CoA (R03035, EC 2.7.7.3). Catalysed by pantetheine-phosphate adenylyltransferase: BK054_09250.
5. Dephospho-CoA <=> CoA. ATP + Dephospho-CoA <=> ADP + CoA (R00130, EC 2.7.1.24). Catalysed by dephospho-CoA kinase: BK054_12985.

Biotin biosynthesis, pimeloyl-ACP/CoA => biotin (module M00123, complete in this genome):
1. Pimeloyl-[acyl-carrier protein] <=> 8-Amino-7-oxononanoate. Pimeloyl-[acyl-carrier protein] + L-Alanine <=> 8-Amino-7-oxononanoate + Acyl-carrier protein + CO2 (R10124, EC 2.3.1.47). Catalysed by 8-amino-7-oxononanoate synthase: BK054_16180.
2. New starting compound: Pimeloyl-CoA <=> 8-Amino-7-oxononanoate. Pimeloyl-CoA + L-Alanine <=> 8-Amino-7-oxononanoate + CoA + CO2 (R03210, EC 2.3.1.47). Catalysed by 8-amino-7-oxononanoate synthase: BK054_16180.
3. 8-Amino-7-oxononanoate <=> 7,8-Diaminononanoate. S-Adenosyl-L-methionine + 8-Amino-7-oxononanoate <=> S-Adenosyl-4-methylthio-2-oxobutanoate + 7,8-Diaminononanoate (R03231, EC 2.6.1.62). Catalysed by adenosylmethionine---8-amino-7-oxononanoate aminotransferase: BK054_16170.
4. 7,8-Diaminononanoate <=> Dethiobiotin. ATP + 7,8-Diaminononanoate + CO2 <=> ADP + Orthophosphate + Dethiobiotin (R03182, EC 6.3.3.3). Catalysed by dethiobiotin synthetase: BK054_16175.
5. Dethiobiotin <=> Biotin. Dethiobiotin + Sulfur donor + 2 S-Adenosyl-L-methionine + 2 e- + 2 H+ <=> Biotin + 2 L-Methionine + 2 5'-Deoxyadenosine (R01078, EC 2.8.1.6). Catalysed by biotin synthase: BK054_11435.

Adenine ribonucleotide biosynthesis, IMP => ADP,ATP (module M00049, complete in this genome):
1. IMP <=> N6-(1,2-Dicarboxyethyl)-AMP. GTP + IMP + L-Aspartate <=> GDP + Orthophosphate + N6-(1,2-Dicarboxyethyl)-AMP (R01135, EC 6.3.4.4). Catalysed by adenylosuccinate synthase: BK054_11260.
2. N6-(1,2-Dicarboxyethyl)-AMP <=> AMP. N6-(1,2-Dicarboxyethyl)-AMP <=> Fumarate + AMP (R01083, EC 4.3.2.2). Catalysed by adenylosuccinate lyase: BK054_09285.
3. AMP <=> ADP. ATP + AMP <=> 2 ADP (R00127, EC 2.7.4.3). Catalysed by adenylate kinase: BK054_02645.
4. ADP <=> ATP. ATP + NDP <=> ADP + Nucleoside triphosphate (R00331, EC 2.7.4.6). Catalysed by nucleoside-diphosphate kinase: BK054_00815.

CMP-KDO biosynthesis, ribulose-5P => CMP-KDO (module M00063, complete in this genome):
1. D-Ribulose 5-phosphate <=> D-Arabinose 5-phosphate. D-Arabinose 5-phosphate <=> D-Ribulose 5-phosphate (R01530, EC 5.3.1.13). Catalysed by arabinose-5-phosphate isomerase: BK054_01515.
2. D-Arabinose 5-phosphate <=> 3-Deoxy-D-manno-octulosonate 8-phosphate. 3-Deoxy-D-manno-octulosonate 8-phosphate + Orthophosphate <=> Phosphoenolpyruvate + D-Arabinose 5-phosphate + H2O (R03254, EC 2.5.1.55). Catalysed by 2-dehydro-3-deoxyphosphooctonate aldolase (KDO 8-P synthase): BK054_15080.
3. 3-Deoxy-D-manno-octulosonate 8-phosphate <=> 3-Deoxy-D-manno-octulosonate. 3-Deoxy-D-manno-octulosonate 8-phosphate + H2O <=> 3-Deoxy-D-manno-octulosonate + Orthophosphate (R03350, EC 3.1.3.45). Catalysed by 3-deoxy-D-manno-octulosonate 8-phosphate phosphatase (KDO 8-P phosphatase): BK054_11365.
4. 3-Deoxy-D-manno-octulosonate <=> CMP-3-deoxy-D-manno-octulosonate. CTP + 3-Deoxy-D-manno-octulosonate <=> Diphosphate + CMP-3-deoxy-D-manno-octulosonate (R03351, EC 2.7.7.38). Catalysed by 3-deoxy-manno-octulosonate cytidylyltransferase (CMP-KDO synthetase): BK054_17625.

C1-unit interconversion, prokaryotes (module M00140, complete in this genome):
1. Tetrahydrofolate <=> 5,10-Methylenetetrahydrofolate. 5,10-Methylenetetrahydrofolate + Glycine + H2O <=> Tetrahydrofolate + L-Serine (R00945, EC 2.1.2.1). Catalysed by glycine hydroxymethyltransferase: glyA (BK054_12615), glyA (BK054_14640).
2. 5,10-Methylenetetrahydrofolate <=> 5,10-Methenyltetrahydrofolate. 5,10-Methylenetetrahydrofolate + NADP+ <=> 5,10-Methenyltetrahydrofolate + NADPH (R01220, EC 1.5.1.5). Catalysed by methylenetetrahydrofolate dehydrogenase (NADP+) / methenyltetrahydrofolate cyclohydrolase: BK054_10275.
3. 5,10-Methenyltetrahydrofolate <=> 10-Formyltetrahydrofolate. 5,10-Methenyltetrahydrofolate + H2O <=> 10-Formyltetrahydrofolate + H+ (R01655, EC 3.5.4.9). Catalysed by methylenetetrahydrofolate dehydrogenase (NADP+) / methenyltetrahydrofolate cyclohydrolase: BK054_10275.
4. 10-Formyltetrahydrofolate <=> Tetrahydrofolate. Tetrahydrofolate + Formate + ATP <=> ADP + Orthophosphate + 10-Formyltetrahydrofolate (R00943, EC 6.3.4.3). Catalysed by formate--tetrahydrofolate ligase: BK054_01320.

Histidine degradation, histidine => N-formiminoglutamate => glutamate (module M00045, complete in this genome):
1. L-Histidine <=> Urocanate. L-Histidine <=> Urocanate + Ammonia (R01168, EC 4.3.1.3). Catalysed by histidine ammonia-lyase: BK054_05450, BK054_13565.
2. Urocanate <=> 4-Imidazolone-5-propanoate. 4-Imidazolone-5-propanoate <=> Urocanate + H2O (R02914, EC 4.2.1.49). Catalysed by urocanate hydratase: BK054_03175.
3. 4-Imidazolone-5-propanoate <=> N-Formimino-L-glutamate. 4-Imidazolone-5-propanoate + H2O <=> N-Formimino-L-glutamate (R02288, EC 3.5.2.7). Catalysed by imidazolonepropionase: BK054_13390.
4. N-Formimino-L-glutamate <=> N-Formyl-L-glutamate. Reaction R02286.
5. N-Formyl-L-glutamate <=> L-Glutamate. Reaction R00525.
Alternative to steps 4-5: N-Formimino-L-glutamate <=> L-Glutamate. N-Formimino-L-glutamate + H2O <=> L-Glutamate + Formamide (R02285, EC 3.5.3.8). Catalysed by formiminoglutamase: BK054_13385.

Glycine cleavage system (module M00621, complete in this genome):
1. Glycine + Lipoylprotein <=> [Protein]-S8-aminomethyldihydrolipoyllysine + CO2 (R03425, EC 1.4.4.2). Catalysed by glycine cleavage system P protein (glycine dehydrogenase): BK054_02825.
2. [Protein]-S8-aminomethyldihydrolipoyllysine + Tetrahydrofolate <=> Dihydrolipoylprotein + 5,10-Methylenetetrahydrofolate + Ammonia (R04125, EC 2.1.2.10). Catalysed by glycine cleavage system T protein (aminomethyltransferase): BK054_10815.
3. Dihydrolipoylprotein <=> Lipoylprotein. Dihydrolipoylprotein + NAD+ <=> Lipoylprotein + NADH + H+ (R03815, EC 1.8.1.4). Catalysed by dihydrolipoyl dehydrogenase: BK054_09290, BK054_14115.
4. From the substrate of step 2: Glycine + Tetrahydrofolate <=> Ammonia + 5,10-Methylenetetrahydrofolate. Glycine + Tetrahydrofolate + NAD+ <=> 5,10-Methylenetetrahydrofolate + Ammonia + CO2 + NADH + H+ (R01221, EC 1.4.1.27). Catalysed by glycine cleavage system P protein (glycine dehydrogenase): BK054_02825; dihydrolipoyl dehydrogenase: BK054_09290, BK054_14115; glycine cleavage system T protein (aminomethyltransferase): BK054_10815; glycine cleavage system H protein: BK054_08055.

Leucine biosynthesis, 2-oxoisovalerate => 2-oxoisocaproate (module M00432, complete in this genome):
1. 3-Methyl-2-oxobutanoic acid + Acetyl-CoA <=> alpha-Isopropylmalate. alpha-Isopropylmalate + CoA <=> Acetyl-CoA + 3-Methyl-2-oxobutanoic acid + H2O (R01213, EC 2.3.3.13). Catalysed by 2-isopropylmalate synthase: BK054_10065.
2. alpha-Isopropylmalate => (2R,3S)-3-Isopropylmalate. alpha-Isopropylmalate <=> 2-Isopropylmaleate + H2O (R03968, EC 4.2.1.33). Catalysed by 3-isopropylmalate/(R)-2-methylmalate dehydratase large subunit: BK054_10060; 3-isopropylmalate/(R)-2-methylmalate dehydratase small subunit: BK054_10055. Then: (2R,3S)-3-Isopropylmalate <=> 2-Isopropylmaleate + H2O (R04001, EC 4.2.1.33). Catalysed by 3-isopropylmalate/(R)-2-methylmalate dehydratase large subunit: BK054_10060; 3-isopropylmalate/(R)-2-methylmalate dehydratase small subunit: BK054_10055.
3. (2R,3S)-3-Isopropylmalate <=> 4-Methyl-2-oxopentanoate. (2R,3S)-3-Isopropylmalate + NAD+ <=> (2S)-2-Isopropyl-3-oxosuccinate + NADH + H+ (R04426, EC 1.1.1.85). Catalysed by 3-isopropylmalate dehydrogenase: BK054_10050. Then: 4-Methyl-2-oxopentanoate + CO2 <=> (2S)-2-Isopropyl-3-oxosuccinate (R01652). Non-enzymatic.

Fatty acid biosynthesis, initiation (module M00082, complete in this genome):
1. Acetyl-CoA <=> Malonyl-CoA. ATP + Acetyl-CoA + HCO3- <=> ADP + Orthophosphate + Malonyl-CoA (R00742, EC 6.4.1.2). Catalysed by acetyl-CoA carboxylase, biotin carboxylase subunit: BK054_06485; acetyl-CoA carboxylase carboxyl transferase subunit alpha: BK054_01045; acetyl-CoA carboxylase carboxyl transferase subunit beta: BK054_08580; acetyl-CoA carboxylase biotin carboxyl carrier protein: BK054_06490.
2. Malonyl-CoA <=> Malonyl-[acyl-carrier protein]. Malonyl-CoA + Acyl-carrier protein <=> CoA + Malonyl-[acyl-carrier protein] (R01626, EC 2.3.1.39). Catalysed by [acyl-carrier-protein] S-malonyltransferase: BK054_08495.
3. From the substrate of step 1: Acetyl-CoA <=> Acetyl-[acyl-carrier protein]. Reaction R01624.
4. Acetyl-[acyl-carrier protein] + Malonyl-[acyl-carrier protein] <=> Acetoacetyl-[acp]. Reaction R04355 (BK054_05435, BK054_04495, BK054_05355, BK054_05360), as in step 1 of module M00083.
Alternative to steps 3-4: Acetyl-CoA + Malonyl-[acyl-carrier protein] <=> Acetoacetyl-[acp]. Acetyl-CoA + Malonyl-[acyl-carrier protein] <=> Acetoacetyl-[acp] + CoA + CO2 (R10707, EC 2.3.1.180). Catalysed by 3-oxoacyl-[acyl-carrier-protein] synthase III: BK054_02845, BK054_05415, BK054_06495, BK054_07720, BK054_10635, BK054_12545, BK054_16255.

dTDP-L-Rha biosynthesis, Glc-1P => dTDP-L-Rha (module M00793, complete in this genome):
1. D-Glucose 1-phosphate <=> dTDP-glucose. dTTP + D-Glucose 1-phosphate <=> Diphosphate + dTDP-glucose (R02328, EC 2.7.7.24). Catalysed by glucose-1-phosphate thymidylyltransferase: BK054_04905, BK054_16075.
2. dTDP-glucose <=> dTDP-4-oxo-6-deoxy-D-glucose. dTDP-glucose <=> dTDP-4-oxo-6-deoxy-D-glucose + H2O (R06513, EC 4.2.1.46). Catalysed by dTDP-glucose 4,6-dehydratase: BK054_05090, BK054_16080.
3. dTDP-4-oxo-6-deoxy-D-glucose <=> dTDP-4-dehydro-beta-L-rhamnose (R06514, EC 5.1.3.13). Catalysed by dTDP-4-dehydrorhamnose 3,5-epimerase: BK054_05130.
4. dTDP-4-dehydro-beta-L-rhamnose <=> dTDP-L-rhamnose. dTDP-L-rhamnose + NADP+ <=> dTDP-4-dehydro-beta-L-rhamnose + NADPH + H+ (R02777, EC 1.1.1.133). Catalysed by dTDP-4-dehydrorhamnose reductase: BK054_05125.

Lipoic acid biosynthesis, plants and bacteria, octanoyl-ACP => dihydrolipoyl-E2/H (module M00881, complete in this genome):
1. Octanoyl-[acp] <=> [Lipoyl-carrier protein E2]-N6-octanoyl-L-lysine. Octanoyl-[acp] + Lipoyl-carrier protein E2 <=> [Lipoyl-carrier protein E2]-N6-octanoyl-L-lysine + Acyl-carrier protein (R12427, EC 2.3.1.181). Catalysed by lipoyl(octanoyl) transferase: BK054_03345.
2. [Lipoyl-carrier protein E2]-N6-octanoyl-L-lysine <=> Enzyme N6-(dihydrolipoyl)lysine. [Lipoyl-carrier protein E2]-N6-octanoyl-L-lysine + [Fe-S] cluster scaffold protein carrying a [4Fe-4S]2+ cluster + 2 S-Adenosyl-L-methionine + 2 Reduced [2Fe-2S] ferredoxin + 8 H+ <=> Enzyme N6-(dihydrolipoyl)lysine + [Fe-S] cluster scaffold protein + 2 Hydrogen sulfide + 4 Fe2+ + 2 L-Methionine + 2 5'-Deoxyadenosine + 2 Oxidized [2Fe-2S] ferredoxin (R12423, EC 2.8.1.8). Catalysed by lipoyl synthase: BK054_09940.
3. From the substrate of step 1: Octanoyl-[acp] <=> [Glycine cleavage system H]-N6-octanoyl-L-lysine. Octanoyl-[acp] + Glycine cleavage system H <=> [Glycine cleavage system H]-N6-octanoyl-L-lysine + Acyl-carrier protein (R12428, EC 2.3.1.181). Catalysed by lipoyl(octanoyl) transferase: BK054_03345.
4. [Glycine cleavage system H]-N6-octanoyl-L-lysine <=> Dihydrolipoylprotein. [Glycine cleavage system H]-N6-octanoyl-L-lysine + [Fe-S] cluster scaffold protein carrying a [4Fe-4S]2+ cluster + 2 S-Adenosyl-L-methionine + 2 Reduced [2Fe-2S] ferredoxin + 8 H+ <=> Dihydrolipoylprotein + [Fe-S] cluster scaffold protein + 2 Hydrogen sulfide + 4 Fe2+ + 2 L-Methionine + 2 5'-Deoxyadenosine + 2 Oxidized [2Fe-2S] ferredoxin (R12424, EC 2.8.1.8). Catalysed by lipoyl synthase: BK054_09940.

Proline metabolism (module M00972, complete in this genome):
1. L-Ornithine <=> L-Glutamate 5-semialdehyde. L-Ornithine + 2-Oxoglutarate <=> L-Glutamate 5-semialdehyde + L-Glutamate (R00667, EC 2.6.1.13). Catalysed by ornithine--oxo-acid transaminase: BK054_13665.
2. L-Glutamate 5-semialdehyde <=> (S)-1-Pyrroline-5-carboxylate. L-Glutamate 5-semialdehyde <=> (S)-1-Pyrroline-5-carboxylate + H2O (R03314). Non-enzymatic.
3. (S)-1-Pyrroline-5-carboxylate <=> L-Proline. L-Proline + NAD+ <=> (S)-1-Pyrroline-5-carboxylate + NADH + H+ (R01248, EC 1.5.1.2). Catalysed by pyrroline-5-carboxylate reductase: BK054_14890. Alternatively: L-Proline + NADP+ <=> (S)-1-Pyrroline-5-carboxylate + NADPH + H+ (R01251, EC 1.5.1.2). Catalysed by pyrroline-5-carboxylate reductase: BK054_14890.
4. L-Proline <=> (S)-1-Pyrroline-5-carboxylate. L-Proline + Quinone <=> (S)-1-Pyrroline-5-carboxylate + Hydroquinone (R01253, EC 1.5.5.2). Catalysed by proline dehydrogenase: BK054_13835.

UDP-GalNAcA biosynthesis, UDP-GlcNAc => UDP-GalNAcA (module M01036, complete in this genome):
1. UDP-N-acetyl-alpha-D-glucosamine <=> UDP-N-acetyl-2-amino-2-deoxy-D-glucuronate. UDP-N-acetyl-alpha-D-glucosamine + 2 NAD+ + H2O <=> UDP-N-acetyl-2-amino-2-deoxy-D-glucuronate + 2 NADH + 2 H+ (R00421, EC 1.1.1.136). Catalysed by UDP-N-acetyl-D-glucosamine/UDP-N-acetyl-D-galactosamine dehydrogenase: BK054_15610, BK054_15630.
2. UDP-N-acetyl-2-amino-2-deoxy-D-glucuronate <=> UDP-N-acetyl-D-galactosaminuronic acid (R08706, EC 5.1.3.45). Catalysed by UDP-N-acetylglucosamine/UDP-N-acetyl-alpha-D-glucosaminouronate 4-epimerase: BK054_15615.
3. From the substrate of step 1: UDP-N-acetyl-alpha-D-glucosamine <=> UDP-N-acetyl-D-galactosamine (R00418, EC 5.1.3.7). Catalysed by UDP-N-acetylglucosamine/UDP-N-acetyl-alpha-D-glucosaminouronate 4-epimerase: BK054_15615.
4. UDP-N-acetyl-D-galactosamine <=> UDP-N-acetyl-D-galactosaminuronic acid. UDP-N-acetyl-D-galactosamine + 2 NAD+ + H2O <=> UDP-N-acetyl-D-galactosaminuronic acid + 2 NADH + 2 H+ (R06894, EC 1.1.1.-). Catalysed by UDP-N-acetyl-D-glucosamine/UDP-N-acetyl-D-galactosamine dehydrogenase: BK054_15610, BK054_15630.

C10-C20 isoprenoid biosynthesis, bacteria (module M00364, complete in this genome):
1. Dimethylallyl diphosphate + Isopentenyl diphosphate <=> Geranyl diphosphate. Dimethylallyl diphosphate + Isopentenyl diphosphate <=> Diphosphate + Geranyl diphosphate (R01658, EC 2.5.1.1). Catalysed by geranylgeranyl diphosphate synthase, type II: BK054_07755.
2. Geranyl diphosphate + Isopentenyl diphosphate <=> trans,trans-Farnesyl diphosphate. Geranyl diphosphate + Isopentenyl diphosphate <=> Diphosphate + trans,trans-Farnesyl diphosphate (R02003, EC 2.5.1.10). Catalysed by geranylgeranyl diphosphate synthase, type II: BK054_07755.
3. trans,trans-Farnesyl diphosphate + Isopentenyl diphosphate <=> Geranylgeranyl diphosphate. trans,trans-Farnesyl diphosphate + Isopentenyl diphosphate <=> Diphosphate + Geranylgeranyl diphosphate (R02061, EC 2.5.1.29). Catalysed by geranylgeranyl diphosphate synthase, type II: BK054_07755.

Phosphatidylethanolamine (PE) biosynthesis, PA => PS => PE (module M00093, complete in this genome):
1. Phosphatidate <=> CDP-diacylglycerol. CTP + Phosphatidate <=> Diphosphate + CDP-diacylglycerol (R01799, EC 2.7.7.41). Catalysed by phosphatidate cytidylyltransferase: BK054_01020, BK054_16920.
2. CDP-diacylglycerol <=> Phosphatidylserine. CDP-diacylglycerol + L-Serine <=> CMP + Phosphatidylserine (R01800, EC 2.7.8.8). Catalysed by CDP-diacylglycerol---serine O-phosphatidyltransferase: BK054_01750.
3. Phosphatidylserine <=> Phosphatidylethanolamine. Phosphatidylserine <=> Phosphatidylethanolamine + CO2 (R02055, EC 4.1.1.65). Catalysed by phosphatidylserine decarboxylase: BK054_01025, BK054_11995.

GDP-Man biosynthesis, Fru-6P => GDP-Man (module M01000, complete in this genome):
1. D-Fructose 6-phosphate <=> D-Mannose 6-phosphate. D-Mannose 6-phosphate <=> D-Fructose 6-phosphate (R00772, EC 5.3.1.8). Catalysed by mannose-6-phosphate isomerase: BK054_01485.
2. D-Mannose 6-phosphate <=> D-Mannose 1-phosphate (R01818, EC 5.4.2.8). Catalysed by phosphomannomutase: BK054_17495.
3. D-Mannose 1-phosphate <=> GDP-mannose. GTP + D-Mannose 1-phosphate <=> Diphosphate + GDP-mannose (R00885, EC 2.7.7.13). Catalysed by mannose-1-phosphate guanylyltransferase: BK054_02890.

Cysteine biosynthesis, serine => cysteine (module M00021, complete in this genome):
1. L-Serine <=> O-Acetyl-L-serine. L-Serine + Acetyl-CoA <=> O-Acetyl-L-serine + CoA (R00586, EC 2.3.1.30). Catalysed by serine O-acetyltransferase: BK054_14380, BK054_17510.
2. O-Acetyl-L-serine + Hydrogen sulfide <=> L-Cysteine. O-Acetyl-L-serine + Hydrogen sulfide <=> L-Cysteine + Acetate (R00897, EC 2.5.1.47). Catalysed by cysteine synthase: BK054_14375, BK054_17515.

UDP-ManNAcA biosynthesis, UDP-GlcNAc => UDP-ManNAcA (module M01014, complete in this genome):
1. UDP-N-acetyl-alpha-D-glucosamine <=> UDP-N-acetyl-D-mannosamine (R00420, EC 5.1.3.14). Catalysed by UDP-N-acetylglucosamine 2-epimerase (non-hydrolysing): BK054_15625, BK054_16090.
2. UDP-N-acetyl-D-mannosamine <=> UDP-N-acetyl-D-mannosaminouronate. UDP-N-acetyl-D-mannosamine + 2 NAD+ + H2O <=> UDP-N-acetyl-D-mannosaminouronate + 2 NADH + 2 H+ (R03317, EC 1.1.1.336). Catalysed by UDP-N-acetyl-D-mannosaminuronic acid dehydrogenase: BK054_15620.

Tetrahydrofolate biosynthesis, GTP => THF (module M00126, partly present):
1. GTP <=> Formamidopyrimidine nucleoside triphosphate. GTP + H2O <=> Formamidopyrimidine nucleoside triphosphate (R00428, EC 3.5.4.16). Catalysed by GTP cyclohydrolase IA: BK054_11930.
2. Formamidopyrimidine nucleoside triphosphate <=> 2,5-Diaminopyrimidine nucleoside triphosphate. Formamidopyrimidine nucleoside triphosphate + H2O <=> 2,5-Diaminopyrimidine nucleoside triphosphate + Formate (R05046, EC 3.5.4.16). Catalysed by GTP cyclohydrolase IA: BK054_11930.
3. 2,5-Diaminopyrimidine nucleoside triphosphate <=> 2,5-Diamino-6-(5'-triphosphoryl-3',4'-trihydroxy-2'-oxopentyl)-amino-4-oxopyrimidine (R05048, EC 3.5.4.16). Catalysed by GTP cyclohydrolase IA: BK054_11930.
4. 2,5-Diamino-6-(5'-triphosphoryl-3',4'-trihydroxy-2'-oxopentyl)-amino-4-oxopyrimidine <=> 7,8-Dihydroneopterin 3'-triphosphate. 7,8-Dihydroneopterin 3'-triphosphate + H2O <=> 2,5-Diamino-6-(5'-triphosphoryl-3',4'-trihydroxy-2'-oxopentyl)-amino-4-oxopyrimidine (R04639, EC 3.5.4.16). Catalysed by GTP cyclohydrolase IA: BK054_11930.
5. 7,8-Dihydroneopterin 3'-triphosphate <=> Dihydroneopterin phosphate. Reaction R04638.
6. Dihydroneopterin phosphate <=> 7,8-Dihydroneopterin. Reaction R04621.
Alternative to steps 5-6: 7,8-Dihydroneopterin 3'-triphosphate <=> 7,8-Dihydroneopterin. 7,8-Dihydroneopterin 3'-triphosphate + 3 H2O <=> 7,8-Dihydroneopterin + 3 Orthophosphate (R04620, EC 3.1.3.1). Catalysed by alkaline phosphatase: BK054_13330; alkaline phosphatase D: BK054_06110.
7. 7,8-Dihydroneopterin <=> 6-(Hydroxymethyl)-7,8-dihydropterin. 7,8-Dihydroneopterin <=> Glycolaldehyde + 6-(Hydroxymethyl)-7,8-dihydropterin (R03504, EC 4.1.2.25). Catalysed by 7,8-dihydroneopterin aldolase/epimerase/oxygenase: BK054_05255.
8. 6-(Hydroxymethyl)-7,8-dihydropterin <=> 6-Hydroxymethyl-7,8-dihydropterin diphosphate. Reaction R03503.
9. From the product of step 7: 6-(Hydroxymethyl)-7,8-dihydropterin <=> Dihydropteroate. 6-(Hydroxymethyl)-7,8-dihydropterin + 4-Aminobenzoate <=> Dihydropteroate + H2O (R03066, EC 2.5.1.15). Catalysed by dihydropteroate synthase: BK054_17920.
10. From the product of step 8: 6-Hydroxymethyl-7,8-dihydropterin diphosphate <=> Dihydropteroate. 6-Hydroxymethyl-7,8-dihydropterin diphosphate + 4-Aminobenzoate <=> Diphosphate + Dihydropteroate (R03067, EC 2.5.1.15). Catalysed by dihydropteroate synthase: BK054_17920.
11. Dihydropteroate <=> Dihydrofolate. ATP + Dihydropteroate + L-Glutamate <=> ADP + Orthophosphate + Dihydrofolate (R02237, EC 6.3.2.12, 6.3.2.17). Catalysed by dihydrofolate synthase / folylpolyglutamate synthase: BK054_00610.
12. Dihydrofolate <=> Tetrahydrofolate. Tetrahydrofolate + NAD+ <=> Dihydrofolate + NADH + H+ (R00936, EC 1.5.1.3). Catalysed by dihydrofolate reductase: BK054_08675. Alternatively: Tetrahydrofolate + NADP+ <=> Dihydrofolate + NADPH + H+ (R00939, EC 1.5.1.3). Catalysed by dihydrofolate reductase: BK054_08675.

KDO2-lipid A biosynthesis, Raetz pathway, LpxL-LpxM type (module M00060, partly present):
1. UDP-N-acetyl-alpha-D-glucosamine <=> UDP-3-O-(3-hydroxytetradecanoyl)-N-acetylglucosamine. (3R)-3-Hydroxytetradecanoyl-[acyl-carrier protein] + UDP-N-acetyl-alpha-D-glucosamine <=> Acyl-carrier protein + UDP-3-O-(3-hydroxytetradecanoyl)-N-acetylglucosamine (R04567, EC 2.3.1.129). Catalysed by UDP-N-acetylglucosamine acyltransferase: BK054_13585.
2. UDP-3-O-(3-hydroxytetradecanoyl)-N-acetylglucosamine <=> UDP-3-O-(3-hydroxytetradecanoyl)-D-glucosamine. UDP-3-O-(3-hydroxytetradecanoyl)-N-acetylglucosamine + H2O <=> UDP-3-O-(3-hydroxytetradecanoyl)-D-glucosamine + Acetate (R04587, EC 3.5.1.108). Catalysed by UDP-3-O-[3-hydroxymyristoyl] N-acetylglucosamine deacetylase / 3-hydroxyacyl-[acyl-carrier-protein] dehydratase: BK054_13580.
3. UDP-3-O-(3-hydroxytetradecanoyl)-D-glucosamine <=> UDP-2,3-bis(3-hydroxytetradecanoyl)glucosamine. UDP-3-O-(3-hydroxytetradecanoyl)-D-glucosamine + (3R)-3-Hydroxytetradecanoyl-[acyl-carrier protein] <=> UDP-2,3-bis(3-hydroxytetradecanoyl)glucosamine + Acyl-carrier protein (R04550, EC 2.3.1.191). Catalysed by UDP-3-O-[3-hydroxymyristoyl] glucosamine N-acyltransferase: BK054_13575, BK054_13595, BK054_17065.
4. UDP-2,3-bis(3-hydroxytetradecanoyl)glucosamine <=> Lipid X. UDP-2,3-bis(3-hydroxytetradecanoyl)glucosamine + H2O <=> UMP + Lipid X (R04549, EC 3.6.1.54). Catalysed by UDP-2,3-diacylglucosamine hydrolase: BK054_06575.
